One subsystem of Model Exported from COBRA Toolbox (SBRCNottingham/CnecatorGSM), a genome-scale metabolic model of Cupriavidus necator H16: 26 reactions and 24 genes.
The model file names no subsystems; reactions are grouped by the subsystem or pathway that their identifiers have in BiGG, VMH, KEGG or MetaCyc, so a group may be only a fragment of its pathway.

reaction | equation | compartment | EC | gene rule | PMID
2-OCTAPRENYL-6-OHPHENOL-METHY-RXN | S-adenosyl-L-methionine + 3-(all-trans-octaprenyl)benzene-1,2-diol => 2-methoxy-6-(all-trans-octaprenyl)phenol + H+ + S-adenosyl-L-homocysteine | cytosol | - | ubiG [H16_A0787] | -
ERYTH4PDEHYDROG-RXN | D-erythrose 4-phosphate + H2O + NAD+ <=> NADH + 4-phospho-D-erythronate + 2 H+ | cytosol | 1.2.1.72 | - | -
ERYTHRON4PDEHYDROG-RXN | 4-phospho-D-erythronate + NAD+ <=> NADH + (3R)-3-hydroxy-2-oxo-4 phosphooxybutanoate + H+ | cytosol | 1.1.1.290 | - | -
PSERTRANSAMPYR-RXN | (3R)-3-hydroxy-2-oxo-4 phosphooxybutanoate + L-glutamate <=> 4-phosphooxy-L-threonine + 2-oxoglutarate | cytosol | 2.6.1.52 | serC [H16_A0791] | -
GTP-CYCLOHYDRO-II-RXN | 3 H2O + GTP <=> diphosphate + formate + 2,5-diamino-6-(5-phospho-D-ribosylamino)pyrimidin-4(3H)-one + 2 H+ | cytosol | 3.5.4.25 | h16_B0632 [H16_B0632] or h16_A2731 [H16_A2731] or ribA [H16_B1576] or ribBA [H16_A2854] | -
RIBOFLAVINSYNDEAM-RXN | H2O + 2,5-diamino-6-(5-phospho-D-ribosylamino)pyrimidin-4(3H)-one + H+ <=> ammonium + 5-amino-6-(5-phospho-D-ribosylamino)uracil | cytosol | 3.5.4.26 | - | -
RIBOFLAVINSYNREDUC-RXN | H+ + NADPH + 5-amino-6-(5-phospho-D-ribosylamino)uracil => 5-amino-6-(5-phospho-D-ribitylamino)uracil + NADP+ | cytosol | 1.1.1.193 | ribD [H16_A2848] | -
PNKIN-RXN | pyridoxine + ATP <=> ADP + pyridoxine 5'-phosphate + H+ | cytosol | 2.7.1.35 | - | -
ADCLY-RXN | 4-amino-4-deoxychorismate <=> H+ + pyruvate + 4-aminobenzoate | cytosol | - | h16_A3087 [H16_A3087] | -
H2PTERIDINEPYROPHOSPHOKIN-RXN | ATP + 6-(hydroxymethyl)-7,8-dihydropterin <=> AMP + (7,8-dihydropterin-6-yl)methyl diphosphate + H+ | cytosol | 2.7.6.3 | folK [H16_A3082] | -
H2PTEROATESYNTH-RXN | (7,8-dihydropterin-6-yl)methyl diphosphate + 4-aminobenzoate <=> diphosphate + 7,8-dihydropteroate | cytosol | 2.5.1.15 | folP [H16_A2446] | -
DIHYDROFOLATESYNTH-RXN | ATP + L-glutamate + 7,8-dihydropteroate => phosphate + ADP + 7,8-dihydrofolate monoglutamate + H+ | cytosol | 6.3.2.12 | - | -
3-OCTAPRENYL-4-OHBENZOATE-DECARBOX-RXN | 3-octaprenyl-4-hydroxybenzoate + H+ => 2-octaprenylphenol + CO2 | cytosol | 4.1.1.98 | ubiD [H16_A2859] | -
ASPDECARBOX-RXN | L-aspartate + H+ <=> β-alanine + CO2 | cytosol | 4.1.1.11 | panD [H16_A3129] | -
QUINOPRIBOTRANS-RXN | quinolinate + 2 H+ + 5-phospho-α-D-ribose 1-diphosphate => diphosphate + β-nicotinate D-ribonucleotide + CO2 | cytosol | 2.4.2.19 | h16_B0560 [H16_B0560] or nadC [H16_A3037] | -
CHORPYRLY-RXN | chorismate <=> 4-hydroxybenzoate + pyruvate | cytosol | 4.1.3.40 | h16_A3165 [H16_A3165] | -
4OHBENZOATE-OCTAPRENYLTRANSFER-RXN | 4-hydroxybenzoate + all-trans-octaprenyl diphosphate => 3-octaprenyl-4-hydroxybenzoate + diphosphate | cytosol | 2.5.1.39 | h16_A3107 [H16_A3107] | -
P-PANTOCYSLIG-RXN | CTP + L-cysteine + (R)-4'-phosphopantothenate => CMP + diphosphate + H+ + (R)-4'-phosphopantothenoyl-L-cysteine | cytosol | 6.3.2.5 | dfp [H16_A3048] | -
PABASYN-RXN | chorismate + L-glutamine <=> L-glutamate + 4-amino-4-deoxychorismate | cytosol | 2.6.1.85 | h16_A3087 [H16_A3087] or h16_A1627 [H16_A1627] | -
THI-P-KIN-RXN | ATP + thiamine phosphate <=> ADP + thiamine diphosphate | cytosol | 2.7.4.16 | thiL [H16_A3154] | -
UROGENIIISYN-RXN | preuroporphyrinogen <=> uroporphyrinogen-III + H2O | cytosol | 4.2.1.75 | hemXD [H16_A2919] | -
DIHYDRONEOPTERIN-MONO-P-DEPHOS-RXN | 7,8-dihydroneopterin 3'-phosphate + H2O <=> phosphate + 7,8-dihydroneopterin | cytosol | - | - | -
H2NEOPTERINALDOL-RXN | 7,8-dihydroneopterin <=> glycolaldehyde + 6-(hydroxymethyl)-7,8-dihydropterin | cytosol | 4.1.2.25 | folB [H16_A0259] | -
QUINOLINATE-SYNTHA-RXN | 2-iminosuccinate + glycerone phosphate <=> phosphate + 2 H2O + quinolinate | cytosol | 2.5.1.72 | nadA [H16_A3038] | -
RXN-8992 | 5 isopentenyl diphosphate + (2E,6E)-farnesyl diphosphate <=> 5 diphosphate + all-trans-octaprenyl diphosphate | cytosol | - | grcC [H16_A3253] | -
2-OCTAPRENYL-METHOXY-BENZOQ-METH-RXN | S-adenosyl-L-methionine + 2-methoxy-6-all trans-octaprenyl-1,4-benzoquinol => 6-methoxy-3-methyl-2-all-trans-octaprenyl-1,4-benzoquinol + H+ + S-adenosyl-L-homocysteine | cytosol | - | ubiE1 [H16_A0445] | -

Subsystem: Cofactor and Prosthetic Group Biosynthesis